2702.178 (emmamglass/Gardnerella_Pangenome): Cysteine and methionine metabolism
Organism: Gardnerella vaginalis
15 reactions and 20 genes.
The model file names no subsystems; reactions are grouped by the subsystem or pathway that their identifiers have in BiGG, VMH, KEGG or MetaCyc, so a group may be only a fragment of its pathway.
Gene identifiers with a prefix, such as gvh:HMPREF9231_0845, appear to be sequence matches in KEGG and can belong to other species.

1. 3-Mercaptolactate:NAD+ oxidoreductase (rxn02228_c), EC 1.1.1.27
   3-Mercaptolactate + NAD ⇌ Mercaptopyruvate + NADH + H+  (cytosol)
   Genes: gvh:HMPREF9231_0845 or gvg:HMPREF0421_20527

2. CGT (rxn34671_c), EC 2.6.1.1, 2.6.1.3
   L-Glutamate + Mercaptopyruvate ⇌ 2-Oxoglutarate + L-Cysteine  (cytosol)
   Genes: gvg:HMPREF0421_20325

3. L-Cysteate:2-oxoglutarate aminotransferase (rxn33740_c), EC 2.6.1.1
   L-Cysteate + 2-Oxoglutarate ⇌ 3-Sulfopyruvate + L-Glutamate  (cytosol)
   Genes: gvg:HMPREF0421_20325

4. 3-Sulfino-L-Alanine:2-Oxoglutarate Aminotransferase (rxn33295_c), EC 2.6.1.1
   3-Sulfinoalanine + 2-Oxoglutarate ⇌ 3-Sulfinopyruvate + L-Glutamate  (cytosol)
   Genes: gvg:HMPREF0421_20325

5. L-Serine hydro-lyase (deaminating) (rxn00426_c), EC 4.3.1.17
   L-Serine ⇌ Dehydroalanine + H2O  (cytosol)
   Genes: gvg:HMPREF0421_20456

6. 5'-methylthioadenosine nucleosidase (rxn30734_c), EC 3.2.2.16, 3.2.2.9
   5-Methylthioadenosine + H2O ⇌ 5-Methylthio-D-ribose + Adenine  (cytosol)
   Genes: gvh:HMPREF9231_1204 or gvg:HMPREF0421_20379

7. S-Adenosyl-L-homocysteine homocysteinylribohydrolase (rxn00143_c), EC 3.2.2.9
   H2O + S-Adenosyl-homocysteine ⇌ S-Ribosylhomocysteine + Adenine  (cytosol)
   Genes: gvh:HMPREF9231_1204 or gvg:HMPREF0421_20379

8. S-(5-deoxy-D-ribos-5-yl)-L-homocysteine homocysteine-lyase[(4S)-4,5-dihydroxypentan-2,3-dione-forming] (rxn14169_c), EC 4.4.1.21
   S-Ribosylhomocysteine → N-(3-Oxododecanoyl)homoserine lactone + Homocysteine  (cytosol)
   Genes: gvg:HMPREF0421_20913

9. 5-Methyltetrahydropteroyltriglutamate---Homocysteine S-Methyltransferase (rxn35284_c), EC 2.1.1.14
   Homocysteine + 5-Methyltetrahydropteroyltri-L-glutamate → Tetrahydropteroyltri-L-glutamate + L-Methionine  (cytosol)
   Genes: gvh:HMPREF9231_0819

10. Methionine Adenosyltransferase (rxn28979_c), EC 2.5.1.6
   H2O + ATP + L-Methionine → Phosphate + PPi + S-Adenosyl-L-methionine + H+  (cytosol)
   Genes: geq:CG018_04705 or gvg:HMPREF0421_20762

11. DNA (cytosine-5-)-methyltransferase (rxn35283_c), EC 2.1.1.37
   S-Adenosyl-L-methionine + DNA cytosine ⇌ S-Adenosyl-homocysteine + DNA 5-methylcytosine + H+  (cytosol)
   Genes: mani:DP067_03585 or rto:RTO_14860 or ank:AnaeK_3948 or scg:SCI_1243

12. ADENOSYLHOMOCYSTEINASE-RXN (rxn33400_c), EC 3.3.1.1
   H2O + S-Adenosyl-homocysteine ⇌ Adenosine + Homocysteine  (cytosol)
   Genes: gvg:HMPREF0421_20382

13. 5-Methyltetrahydrofolate:L-homocysteine S-methyltransferase (rxn35345_c), EC 2.1.1.13
   Homocysteine + 5-Methyltetrahydrofolate ⇌ L-Methionine + Tetrahydrofolate  (cytosol)
   Genes: daa:AKL17_2636

14. Serine Acetyltransferase (rxn27109_c), EC 2.3.1.30
   Acetyl-CoA + L-Serine ⇌ O-Acetyl-L-serine + CoA  (cytosol)
   Genes: mpl:Mpal_1220 or gvh:HMPREF9231_0552

15. Cysteine Synthase (rxn32343_c), EC 2.5.1.47, 2.5.1.65
   H2S + O-Acetyl-L-serine → Acetate + L-Cysteine  (cytosol)
   Genes: gvg:HMPREF0421_21031 or pfla:Pflav_073950